One subsystem of Model Exported from COBRA Toolbox (hongzhonglu/yeast_GEM_multi_omics_analysis), a genome-scale metabolic model of Saccharomyces cerevisiae S288C: 109 reactions and 25 genes.

1. 3-hexaprenyl-4,5-dihydroxybenzoate transport
   3-hexaprenyl-4,5-dihydroxybenzoic acid (s_0212) <-> 3-hexaprenyl-4,5-dihydroxybenzoic acid (s_0213)  (cytoplasm)

2. ADP/ATP transporter
   ADP (s_0394) + ATP (s_0437) <-> ADP (s_0397) + ATP (s_0434)  (cytoplasm)
   Genes: PET9 or AAC3 or AAC1

3. aspartate-glutamate transporter
   L-aspartate (s_0975) + L-glutamate (s_0991) -> L-aspartate (s_0973) + L-glutamate (s_0993)  (cytoplasm)
   Genes: AGC1

4. citrate transport
   citrate (s_0522) + phosphoenolpyruvate (s_1361) <-> citrate (s_0524) + phosphoenolpyruvate (s_1360)  (cytoplasm)
   Genes: CTP1

5. citrate transport
   (S)-malate (s_0068) + citrate (s_0522) <-> (S)-malate (s_0066) + citrate (s_0524)  (cytoplasm)
   Genes: CTP1

6. malate transport
   (S)-malate (s_0066) + phosphate (s_1326) -> (S)-malate (s_0068) + phosphate (s_1322)  (cytoplasm)
   Genes: DIC1

7. oxoglutarate/malate exchange
   (S)-malate (s_0066) + 2-oxoglutarate (s_0182) -> (S)-malate (s_0068) + 2-oxoglutarate (s_0180)  (cytoplasm)
   Genes: ODC2 or ODC1

8. 2-oxoadipate and 2-oxoglutarate transport
   2-oxoadipic acid (s_0177) + 2-oxoglutarate (s_0180) <-> 2-oxoadipic acid (s_0176) + 2-oxoglutarate (s_0182)  (cytoplasm)
   Genes: ODC2 or ODC1

9. citrate transport
   citrate (s_0522) + isocitrate (s_0941) <-> citrate (s_0524) + isocitrate (s_0940)  (cytoplasm)
   Genes: CTP1

10. coenzyme A transport
   coenzyme A (s_0529) -> coenzyme A (s_0532)  (cytoplasm)
   Genes: LEU5

11. D-lactate transport
   (R)-lactate (s_0025) + H+ (s_0794) -> (R)-lactate (s_0027) + H+ (s_0799)  (cytoplasm)

12. D-lactate/pyruvate antiport
   (R)-lactate (s_0025) + pyruvate (s_1401) <-> (R)-lactate (s_0027) + pyruvate (s_1399)  (cytoplasm)

13. iron (II) transport
   iron(2+) (s_0924) -> iron(2+) (s_0926)  (cytoplasm)
   Genes: MRS3 or MRS4

14. isopentenyl diphosphate transport
   isopentenyl diphosphate (s_0943) <-> isopentenyl diphosphate (s_0945)  (cytoplasm)

15. L-glutamate transport
   L-glutamate (s_0991) -> L-glutamate (s_0993)  (cytoplasm)
   Genes: AGC1

16. NAD transport
   NAD (s_1198) -> NAD (s_1200)  (cytoplasm)
   Genes: YEA6 or YIA6

17. ornithine transport
   H+ (s_0794) + ornithine (s_1268) -> H+ (s_0799) + ornithine (s_1266)  (cytoplasm)
   Genes: ORT1

18. pentaprenyl diphosphate transport
   pentaprenyl diphosphate (s_1311) <-> pentaprenyl diphosphate (s_1313)  (cytoplasm)

19. phosphate transport
   H+ (s_0794) + phosphate (s_1322) -> H+ (s_0799) + phosphate (s_1326)  (cytoplasm)
   Genes: PIC2 or MIR1

20. S-adenosyl-L-methionine transport
   S-adenosyl-L-methionine (s_1416) <-> S-adenosyl-L-methionine (s_1419)  (cytoplasm)
   Genes: PET8

21. succinate transport
   phosphate (s_1326) + succinate (s_1458) -> phosphate (s_1322) + succinate (s_1460)  (cytoplasm)
   Genes: DIC1

22. succinate-fumarate transport
   fumarate (s_0727) + succinate (s_1458) -> fumarate (s_0725) + succinate (s_1460)  (cytoplasm)
   Genes: SFC1

23. 2-dehydro-3-deoxy-D-arabino-heptonate7-phohsphate transport
   7-phospho-2-dehydro-3-deoxy-D-arabino-heptonic acid (s_0349) <-> 7-phospho-2-dehydro-3-deoxy-D-arabino-heptonic acid (s_0350)  (cytoplasm)

24. 2-dehydropantoate transport
   2-dehydropantoate (s_0149) <-> 2-dehydropantoate (s_0150)  (cytoplasm)

25. 2-isopropylmalate transport
   2-isopropylmalate (s_0162) <-> 2-isopropylmalate (s_0164)  (cytoplasm)
   Genes: OAC1

26. 2-methyl-1-butanol transport
   2-methylbutanol (s_0169) <-> 2-methylbutanol (s_0171)  (cytoplasm)

27. 2-methylbutanal transport
   2-methylbutanal (s_0166) <-> 2-methylbutanal (s_0168)  (cytoplasm)

28. 2-methylpropanal transport
   isobutyraldehyde (s_0937) <-> isobutyraldehyde (s_0939)  (cytoplasm)

29. 2-oxobutanoate transporter
   2-oxobutanoate (s_0178) <-> 2-oxobutanoate (s_0179)  (cytoplasm)
   Genes: AQR1 or JEN1

30. 2-phenylethanol transport
   2-phenylethanol (s_0187) <-> 2-phenylethanol (s_0185)  (cytoplasm)

31. 3-carboxy-4-methyl-2-oxopentanoate transport
   (2S)-2-isopropyl-3-oxosuccinate (s_0010) <-> (2S)-2-isopropyl-3-oxosuccinate (s_0011)  (cytoplasm)

32. 3-methyl-2-oxopentanoate transport
   (S)-3-methyl-2-oxopentanoate (s_0056) <-> (S)-3-methyl-2-oxopentanoate (s_0060)  (cytoplasm)

33. 3-methylbutanal transport
   3-methylbutanal (s_0234) <-> 3-methylbutanal (s_0236)  (cytoplasm)
   Note: MetaNetX ID curated (PR #220)

34. 3-octaprenyl-4-hydroxybenzoate transport
   3-hexaprenyl-4-hydroxybenzoic acid (s_0215) <-> 3-hexaprenyl-4-hydroxybenzoic acid (s_0216)  (cytoplasm)

35. 4-aminobenzoate transport
   4-aminobenzoate (s_0271) <-> 4-aminobenzoate (s_0273)  (cytoplasm)

36. 4-aminobutanal transport
   4-aminobutanal (s_0274) <-> 4-aminobutanal (s_0275)  (cytoplasm)

37. 4-aminobutyrate transport
   gamma-aminobutyrate (s_0734) <-> gamma-aminobutyrate (s_0738)  (cytoplasm)

38. 4-hydroxy-2-oxoglutarate transport
   4-hydroxy-2-oxoglutarate (s_0282) <-> 4-hydroxy-2-oxoglutarate (s_0283)  (cytoplasm)

39. 4-hydroxybenzoate transport
   4-hydroxybenzoate (s_0286) <-> 4-hydroxybenzoate (s_0287)  (cytoplasm)

40. 5-aminolevulinate transport
   5-aminolevulinate (s_0315) <-> 5-aminolevulinate (s_0317)  (cytoplasm)

41. acetaldehyde transport
   acetaldehyde (s_0361) <-> acetaldehyde (s_0359)  (cytoplasm)

42. adenine transport
   adenine (s_0383) <-> adenine (s_0385)  (cytoplasm)

43. asparagine transport
   L-asparagine (s_0969) -> L-asparagine (s_0971)  (cytoplasm)
   Genes: GNP1

44. CO2 transport
   carbon dioxide (s_0456) <-> carbon dioxide (s_0460)  (cytoplasm)

45. D-erythrose 4-phosphate transport
   D-erythrose 4-phosphate (s_0551) <-> D-erythrose 4-phosphate (s_0552)  (cytoplasm)

46. dhnpt transport
   7,8-dihydroneopterin (s_0343) <-> 7,8-dihydroneopterin (s_0344)  (cytoplasm)

47. dihydrofolate transport
   dihydrofolic acid (s_0625) <-> dihydrofolic acid (s_0626)  (cytoplasm)

48. dihydropteroate transport
   7,8-dihydropteroate (s_0347) <-> 7,8-dihydropteroate (s_0348)  (cytoplasm)
   Note: MetaNetX ID curated (PR #220)

49. dihydroxyacetone phosphate transport
   dihydroxyacetone phosphate (s_0632) <-> dihydroxyacetone phosphate (s_0629)  (cytoplasm)

50. ethanol transport, mitochondrial
   ethanol (s_0680) <-> ethanol (s_0682)  (cytoplasm)

51. farnesyl diphosphate transport
   farnesyl diphosphate (s_0190) <-> farnesyl diphosphate (s_0191)  (cytoplasm)

52. formate transport
   formate (s_0724) -> formate (s_0722)  (cytoplasm)

53. glycerol-3-phosphate shuttle
   glycerol 3-phosphate (s_0767) <-> glycerol 3-phosphate (s_0770)  (cytoplasm)

54. glycine transport
   L-glycine (s_1003) <-> L-glycine (s_1005)  (cytoplasm)
   Genes: YMC1

55. glycoaldehyde transport
   glycolaldehyde (s_0775) <-> glycolaldehyde (s_0777)  (cytoplasm)

56. guanine transport
   guanine (s_0787) <-> guanine (s_0789)  (cytoplasm)

57. guanosine transport
   guanosine (s_0790) -> guanosine (s_0792)  (cytoplasm)

58. hydroxymethylglutaryl-CoA transport
   3-hydroxy-3-methylglutaryl-CoA (s_0218) <-> 3-hydroxy-3-methylglutaryl-CoA (s_0221)  (cytoplasm)

59. indole-3-acetaldehyde transport
   indol-3-ylacetaldehyde (s_0850) <-> indol-3-ylacetaldehyde (s_0852)  (cytoplasm)

60. indole-3-acetate transport
   indole-3-acetate (s_0853) <-> indole-3-acetate (s_0854)  (cytoplasm)

61. isoamyl alcohol transport
   isoamylol (s_0929) <-> isoamylol (s_0931)  (cytoplasm)

62. isobutyl alcohol transport
   isobutanol (s_0932) <-> isobutanol (s_0934)  (cytoplasm)

63. L-alanine transport
   L-alanine (s_0957) -> L-alanine (s_0955)  (cytoplasm)

64. L-erythro-4-hydroxyglutamate transport
   erythro-4-hydroxy-L-glutamic acid (s_0677) <-> erythro-4-hydroxy-L-glutamic acid (s_0678)  (cytoplasm)

65. L-isoleucine transport
   L-isoleucine (s_1018) -> L-isoleucine (s_1016)  (cytoplasm)

66. L-proline transport
   L-proline (s_1035) <-> L-proline (s_1037)  (cytoplasm)

67. methionine transport
   L-methionine (s_1031) -> L-methionine (s_1029)  (cytoplasm)
   Genes: GNP1

68. NH3 transport
   ammonium (s_0419) <-> ammonium (s_0421)  (cytoplasm)

69. O2 transport
   oxygen (s_1275) <-> oxygen (s_1278)  (cytoplasm)

70. panthetheine 4'-phosphate transport
   pantetheine 4'-phosphate (s_1307) <-> pantetheine 4'-phosphate (s_1308)  (cytoplasm)

71. phenylacetaldehyde transport
   phenylacetaldehyde (s_1318) <-> phenylacetaldehyde (s_1320)  (cytoplasm)

72. phenylalanine transport
   L-phenylalanine (s_1032) -> L-phenylalanine (s_1034)  (cytoplasm)

73. protoporphyrinogen IX transport
   protoporphyrinogen (s_1384) <-> protoporphyrinogen (s_1385)  (cytoplasm)

74. PRPP transport
   PRPP (s_1386) <-> PRPP (s_1387)  (cytoplasm)

75. pyrophosphate transport
   diphosphate (s_0633) <-> diphosphate (s_0636)  (cytoplasm)

76. quinolinate transport
   quinolinate (s_1403) <-> quinolinate (s_1404)  (cytoplasm)

77. riboflavin transport
   riboflavin (s_1405) -> riboflavin (s_1407)  (cytoplasm)

78. S-adenosyl-L-homocysteine transport
   S-adenosyl-L-homocysteine (s_1413) <-> S-adenosyl-L-homocysteine (s_1415)  (cytoplasm)

79. serine transport
   L-serine (s_1039) <-> L-serine (s_1042)  (cytoplasm)
   Genes: GNP1

80. threonine transport
   L-threonine (s_1045) -> L-threonine (s_1047)  (cytoplasm)
   Genes: GNP1

81. tryptophan transport
   L-tryptophan (s_1048) -> L-tryptophan (s_1050)  (cytoplasm)

82. tryptophol transport
   tryptophol (s_1529) <-> tryptophol (s_1531)  (cytoplasm)

83. tyrosine transport
   L-tyrosine (s_1051) -> L-tyrosine (s_1053)  (cytoplasm)

84. valine transport
   L-valine (s_1056) <-> L-valine (s_1058)  (cytoplasm)

85. water diffusion
   H2O (s_0803) <-> H2O (s_0807)  (cytoplasm)

86. proton leak
   H+ (s_0794) -> H+ (s_0799)  (cytoplasm)

87. heme a transport
   heme a (s_0811) <-> heme a (s_3714)  (cytoplasm)

88. Magnesium transporter MRS2, mitochondrial (RNA-splicing protein MRS2)
   Mg(2+) (s_4013) <-> Mg(2+) (s_4014)  (cytoplasm)
   Genes: MRS2 or MFM1
   Note: added after new annotation (PR #142)

89. N-acetyl-L-glutamate transport
   N-acetyl-L-glutamate (s_4173) <-> N-acetyl-L-glutamate (s_1192)  (cytoplasm)
   Note: added after the Biolog update (PR #149); N-acetyl-L-glutamate_N Source

90. nicotinate transport
   H+ (s_0794) + nicotinate (s_1219) <-> H+ (s_0799) + nicotinate (s_1221)  (cytoplasm)

91. propionyl-CoA transport
   ATP + H2O + propionyl-CoA -> ADP + H+ + phosphate + propionyl-CoA  (cytoplasm)
   Note: added after Gapfilling (PR #185); unknown transporter

92. oleate transport
   oleate (s_1260) <-> oleate (s_3677)  (cytoplasm)

93. L-glutamine transport
   L-glutamine (s_0999) <-> L-glutamine (s_3755)  (cytoplasm)

94. O-acetyl-L-serine transport
   O-acetyl-L-serine (s_1234) <-> O-acetyl-L-serine (s_3905)  (cytoplasm)

95. hydrogen sulfide transport
   hydrogen sulfide (s_0841) <-> hydrogen sulfide (s_3906)  (cytoplasm)

96. L-cysteinylglycine transport
   H+ (s_0794) + L-cysteinylglycine (s_0983) <-> H+ (s_0799) + L-cysteinylglycine (s_3925)  (cytoplasm)

97. thiosulfate transport
   thiosulfate (s_4113) <-> thiosulfate (s_4010)  (cytoplasm)

98. sulphite transport
   sulphite (s_1469) <-> sulphite (s_4011)  (cytoplasm)

99. ethyl hexanoate transport, mitochondrial
   ethyl hexanoate (s_4212) <-> ethyl hexanoate (s_4221)  (cytoplasm)
   Note: added for FA ester pathways (PR #190)

100. ethyl octanoate transport, mitochondrial
   ethyl octanoate (s_4214) <-> ethyl octanoate (s_4222)  (cytoplasm)
   Note: added for FA ester pathways (PR #190)

101. ethyl butanoate transport, mitochondrial
   ethyl butanoate (s_4216) <-> ethyl butanoate (s_4223)  (cytoplasm)
   Note: added for FA ester pathways (PR #190)

102. hexyl acetate transport, mitochondrial
   hexyl acetate (s_4218) -> hexyl acetate (s_4224)  (cytoplasm)
   Note: added for FA ester pathways (PR #190)

103. ethyl decanoate transport, mitochondrial
   ethyl decanoate (s_4220) -> ethyl decanoate (s_4225)  (cytoplasm)
   Note: added for FA ester pathways (PR #190)

104. ethyl acetate transport, mitochondrial
   ethyl acetate (s_4231) -> ethyl acetate (s_0685)  (cytoplasm)
   Note: added for FA ester pathways (PR #190)

105. 1-propyl alcohol transport, mitochondrial
   propanol (s_4235) <-> propanol (s_4233)  (cytoplasm)
   Note: added for FA ester pathways (PR #190)

106. methionol transport, mitochondrial
   methionol (s_4241) <-> methionol (s_4239)  (cytoplasm)
   Note: added for FA ester pathways (PR #190)

107. tyrosol transport, mitochondrial
   tyrosol (s_4247) <-> tyrosol (s_4245)  (cytoplasm)
   Note: added for FA ester pathways (PR #190)

108. ethyl propionate transport, mitochondrial
   ethyl propionate (s_4253) <-> ethyl propionate (s_4261)  (cytoplasm)
   Note: added for FA ester pathways (PR #190)

109. polyphosphate transport, c-m
   H+ (s_0794) + polyphosphate (s_4018) <-> H+ (s_0799) + polyphosphate (s_4291)  (cytoplasm)
   Note: Volatile esters and polyphosphate curation (PR #337)

Genes: ODC2, ODC1, PET9, AAC3, AAC1, AGC1, CTP1, LEU5, MRS3, MRS4, DIC1, YEA6, YIA6, ORT1, PIC2, MIR1, PET8, SFC1, OAC1, AQR1, JEN1, GNP1, YMC1, MRS2, MFM1

Subsystem: Transport [c, m]